2'-deoxy-alpha-D-ribose 1-phosphate degradation in an organism or community that the file does not name
Subsystem of bin.57 (ParkinsonLab/Chicken_microbiome), a genome-scale metabolic model of an organism or community that the file does not name. It holds 4 reactions and 2 genes.

1. D-Ribose 1,5-phosphomutase (rxn00778_c0), EC 5.4.2.7, 2.7.5.6
   Ribose 1-phosphate <-> ribose-5-phosphate  (cytosol)
   Genes: k141_777300_6627_7733

2. 2-Deoxy-D-ribose 1-phosphate 1,5-phosphomutase (rxn01986_c0), EC 5.4.2.7, 2.7.5.6
   deoxyribose-1-phosphate <-> deoxyribose-5-phosphate  (cytosol)
   Genes: k141_777300_6627_7733

3. 2-deoxy-D-ribose-5-phosphate acetaldehyde-lyase (D-glyceraldehyde-3-phosphate-forming) (rxn00784_c0), EC 4.1.2.4
   deoxyribose-5-phosphate <-> Acetaldehyde + Glyceraldehyde3-phosphate  (cytosol)
   Genes: k141_483246_830_1462

4. D-Ribose 1,5-phosphomutase (rxn15115_c0), EC 5.4.2.7, 2.7.5.6
   Ribose 1-phosphate <-> alpha-D-Ribose 5-phosphate  (cytosol)
   Genes: k141_777300_6627_7733

Genes: k141_777300_6627_7733, k141_483246_830_1462